One subsystem of faecalibacterium_taiwanense (brovolia/bacmodel), a genome-scale metabolic model of Faecalibacterium taiwanense: 8 reactions and 9 genes.

reaction | equation | compartment | EC | gene rule | PMID
hydrogen-carbonate:L-glutamine amido-ligase (ADP-forming, carbamate-phosphorylating) | H2O + 2 ATP + L-Glutamine + H2CO3 -> Phosphate + 2 H+ + 2 ADP + L-Glutamate + Carbamoylphosphate | cytosol | 6.3.5.5 | scaffold8_size144476_6 and scaffold8_size144476_7 | -
Acetyl-CoA:L-glutamate N-acetyltransferase | L-Glutamate + Acetyl-CoA -> H+ + CoA + N-Acetyl-L-glutamate | cytosol | 2.3.1.1 | scaffold4_size319973_265 or scaffold4_size319973_267 | -
ATP:N-acetyl-L-glutamate 5-phosphotransferase | ATP + N-Acetyl-L-glutamate <-> ADP + n-acetylglutamyl-phosphate | cytosol | 2.7.2.8 | scaffold4_size319973_264 | -
N-acetyl-L-glutamate-5-semialdehyde:NADP+ 5-oxidoreductase (phosphrylating) | Phosphate + NADP + 2-Acetamido-5-oxopentanoate <-> H+ + NADPH + n-acetylglutamyl-phosphate | cytosol | 1.2.1.38 | scaffold4_size319973_266 | -
N2-Acetyl-L-ornithine:2-oxoglutarate aminotransferase | 2-Oxoglutarate + N-Acetylornithine <-> L-Glutamate + 2-Acetamido-5-oxopentanoate | cytosol | 2.6.1.11 | scaffold4_size319973_263 | -
L-Citrulline:L-aspartate ligase (AMP-forming) | ATP + L-Aspartate + Citrulline -> PPi + 2 H+ + AMP + L-Argininosuccinate | cytosol | 6.3.4.5 | scaffold1_size448814_372 or scaffold4_size319973_268 | -
2-(Nomega-L-arginino)succinate arginine-lyase (fumarate-forming) | L-Argininosuccinate <-> Fumarate + L-Arginine | cytosol | 4.3.2.1 | scaffold4_size319973_267 | -
rxn07456 | 2 ATP + NH3 + H2CO3 -> Phosphate + 2 H+ + 2 ADP + Carbamoylphosphate | cytosol | 6.3.5.5 | scaffold8_size144476_6 and scaffold8_size144476_7 | -

Genes: scaffold4_size319973_265, scaffold4_size319973_267, scaffold8_size144476_6, scaffold8_size144476_7, scaffold1_size448814_372, scaffold4_size319973_268, scaffold4_size319973_263, scaffold4_size319973_264, scaffold4_size319973_266

Subsystem: L-arginine biosynthesis III (via N-acetyl-L-citrulline)